One subsystem of AGORA2 Streptococcus mutans 5DC8, a genome-scale metabolic model of Streptococcus mutans 5DC8, version 2.01: 17 reactions and 19 genes.

1. 5aizc decarboxylase, EC 4.1.1.21
   5-amino-1-(5-phospho-D-ribosyl)imidazole-4-carboxylate + proton → 5-amino-1-(5-phospho-D-ribosyl)imidazole + Carbon dioxide  (cytosol)
   Genes: (D816_RS09360 and D816_RS09355) or D816_RS09355 or D816_RS09360

2. 5-Hydroxyisourate amidohydrolase
   5-Hydroxyisourate + Water ⇌ 5-Hydroxy-2-oxo-4-ureido-2,5-dihydro-1H-imidazole-5-carboxylate + proton  (cytosol)
   Genes: WP_002269340.1 or D816_RS04340

3. Adenosine Deaminase, EC 3.5.4.4
   Adenosine + Water + proton → Inosine + Ammonium  (cytosol)
   Genes: D816_RS03970 or WP_002267283.1

4. Purine-Nucleoside Phosphorylase (Inosine), EC 2.4.2.1, 2.4.2.15
   Inosine + hydrogenphosphate ⇌ Hypoxanthine + alpha-D-Ribose 1-phosphate  (cytosol)
   Genes: (D816_RS04260 or D816_RS04270) or (WP_002279583.1 or deoD or WP_002263213.1)

5. Purine-Nucleoside Phosphorylase (Deoxyinosine), EC 2.4.2.1, 2.4.2.4
   Deoxyinosine + hydrogenphosphate ⇌ 2-Deoxy-D-ribose 1-phosphate + Hypoxanthine  (cytosol)
   Genes: (D816_RS04260 or D816_RS04270) or (WP_002279583.1 or WP_002263213.1 or deoD)

6. Purine-Nucleoside Phosphorylase (Deoxyadenosine), EC 2.4.2.1
   2-deoxyadenosine + hydrogenphosphate ⇌ 2-Deoxy-D-ribose 1-phosphate + Adenine  (cytosol)
   Genes: (D816_RS04260 or D816_RS04270) or (WP_002263213.1 or WP_002279583.1 or deoD)

7. Purine-Nucleoside Phosphorylase (Deoxyguanosine), EC 2.4.2.1, 2.4.2.4
   Deoxyguanosine + hydrogenphosphate ⇌ 2-Deoxy-D-ribose 1-phosphate + Guanine  (cytosol)
   Genes: (D816_RS04260 or D816_RS04270) or (WP_002279583.1 or WP_002263213.1 or deoD)

8. Guanine Deaminase, EC 3.5.4.3
   Guanine + Water + proton → Ammonium + Xanthine  (cytosol)
   Genes: WP_002267283.1 or D816_RS03970

9. Xanthine hydrolysis
   Water + Xanthine ⇌ 5-Ureido-4-imidazole carboxylate + proton  (cytosol)
   Genes: D816_RS04320

10. 5-Ureido-4-imidazole carboxylate hydrolase
   5-Ureido-4-imidazole carboxylate + Water + 2 proton ⇌ 4-Amino-5-imidazolecarboxylic acid + Carbon dioxide + Ammonium  (cytosol)
   Genes: WP_002262731.1 or D816_RS08525

11. Xanthine phosphoribosyltransferase, reversible, EC 2.4.2.22, 2.4.2.8
   Diphosphate + Xanthosine 5-phosphate ⇌ 5-Phospho-alpha-D-ribose 1-diphosphate + Xanthine  (cytosol)
   Genes: hpt or D816_RS09610

12. Purine-Nucleoside Phosphorylase (Guanosine), EC 2.4.2.1, 2.4.2.15
   Guanosine + hydrogenphosphate ⇌ Guanine + alpha-D-Ribose 1-phosphate  (cytosol)
   Genes: (D816_RS04270 or D816_RS04260) or (deoD or WP_002279583.1 or WP_002263213.1)

13. Purine nucleoside:orthophosphate ribosyltransferase
   Nebularine + hydrogenphosphate ⇌ Purine + alpha-D-Ribose 1-phosphate  (cytosol)
   Genes: deoD or WP_002279583.1 or WP_002263213.1

14. Urate-3-ribonucleoside:orthophosphate D-ribosyltransferase
   hydrogenphosphate + Urate-3-ribonucleoside ⇌ alpha-D-Ribose 1-phosphate + Urate  (cytosol)
   Genes: D816_RS04745 or WP_002262219.1

15. N-Formiminoglycine hydroxylase
   N-Formimidoylglycine ⇌ 4-Imidazolone + Water + proton  (cytosol)
   Genes: D816_RS04320

16. 5-Nucleotidase (IMP), EC 3.1.3.5, 3.1.3.99
   Water + IMP → Inosine + hydrogenphosphate  (cytosol)
   Genes: D816_RS04345

17. Ureidoglycine aminohydrolase, EC 3.5.3.26
   Water + Ureidoglycine ⇌ Ammonium + (-)-Ureidoglycolate  (cytosol)
   Genes: WP_002262731.1 or D816_RS08525

Genes: D816_RS09360, D816_RS09355, WP_002269340.1, D816_RS04340, D816_RS03970, WP_002267283.1, D816_RS04320, D816_RS04345, deoD, WP_002279583.1, WP_002263213.1, D816_RS04260, D816_RS04270, WP_002262731.1, D816_RS08525, D816_RS04745, WP_002262219.1, hpt, D816_RS09610

Subsystem: Purine catabolism